# Cardiolipin Biosynthesis CL(22:5(7Z,10Z,13Z,16Z,19Z)/20:3(11Z,14Z,17Z)/18:4(6Z,9Z,12Z,15Z)/18:2(9Z,12Z)) (SMP0249433)

Organism: Homo sapiens
Category: Metabolite Pathway / Metabolic

## Reactions among these elements
1. Dihydroxyacetone phosphate + NADH => Glycerol 3-phosphate + NAD; enzyme: Glycerol-3-phosphate dehydrogenase [NAD(+)], cytoplasmic (GPD1)
2. Clupanodonoyl-CoA + Glycerol 3-phosphate => Coenzyme A + LysoPA(22:5(7Z,10Z,13Z,16Z,19Z)/0:0); enzyme: Glycerol-3-phosphate acyltransferase (GPAM)

## Proteins
Glycerol-3-phosphate dehydrogenase [NAD(+)], cytoplasmic (GPD1, P21695); 1-Acyl-sn-glycerol-3-phosphate acyltransferase epsilon (AGPAT5, Q9NUQ2); Phosphatidate cytidylyltransferase 2 (CDS2, O95674); CDP-diacylglycerol--glycerol-3-phosphate 3-phosphatidyltransferase, mitochondrial (PGS1, Q32NB8); Phosphatidylglycerophosphatase and protein-tyrosine phosphatase 1 (PTPMT1, Q8WUK0); Cardiolipin synthase (CRLS1, Q9UJA2); Glycerol-3-phosphate acyltransferase

## Genes in the diagram
GPAM

## Metabolites
Clupanodonoyl-CoA; Coenzyme A; Cytidine monophosphate; Cytidine triphosphate; Dihydroxyacetone phosphate; Eicosatrienoyl-CoA; Glycerol 3-phosphate; Hydrogen Ion; LysoPA(22:5(7Z,10Z,13Z,16Z,19Z)/0:0); NAD; NADH; PG(16:0/16:0); Phosphate; Pyrophosphate; Water

## Description
Cardiolipin (CL) is an important component of the inner mitochondrial membrane where it constitutes about 20% of the total lipid composition. It is essential for the optimal function of numerous enzymes that are involved in mitochondrial energy metabolism (Wikipedia). Cardiolipin biosynthesis occurs mainly in the mitochondria, but there also exists an alternative synthesis route for CDP-diacylglycerol that takes place in the endoplasmic reticulum. This second route may supplement this pathway. All membrane-localized enzymes are coloured dark green in the image. First, dihydroxyacetone phosphate (or glycerone phosphate) from glycolysis is used by the cytosolic enzyme glycerol-3-phosphate dehydrogenase [NAD(+)] to synthesize sn-glycerol 3-phosphate. Second, the mitochondrial outer membrane enzyme glycerol-3-phosphate acyltransferase esterifies an acyl-group to the sn-1 position of sn-glycerol 3-phosphate to form 1-acyl-sn-glycerol 3-phosphate (lysophosphatidic acid or LPA). Third, the enzyme 1-acyl-sn-glycerol-3-phosphate acyltransferase converts LPA into phosphatidic acid (PA or 1,2-diacyl-sn-glycerol 3-phosphate) by esterifying an acyl-group to the sn-2 position of the glycerol backbone. PA is then transferred to the inner mitochondrial membrane to continue cardiolipin synthesis. Fourth, magnesium-dependent phosphatidate cytidylyltransferase catalyzes the conversion of PA into CDP-diacylglycerol. Fifth, CDP-diacylglycerol--glycerol-3-phosphate 3-phosphatidyltransferase synthesizes phosphatidylglycerophosphate (PGP). Sixth, phosphatidylglycerophosphatase and protein-tyrosine phosphatase dephosphorylates PGP to form phosphatidylglycerol (PG). Last, cardiolipin synthase catalyzes the synthesis of cardiolipin by transferring a phosphatidyl group from a second CDP-diacylglycerol to PG. It requires a divalent metal cation cofactor.

## References
PMID 16678169, PMID 21173190, PMID 22409430, PMID 18238778, PMID 24549054, PMID 7772607, PMID 14702039, PMID 17974005